RNA polymerase - Escherichia coli UM146
KEGG pathway elu03020
Organism: Escherichia coli UM146 (Prokaryotes > Bacteria > Enterobacteria > Escherichia)
Derived from the reference map by orthology, which does not show that the pathway is active here.
Class: Genetic Information Processing > Transcription

Genes
- rpoB (UM146_16730): DNA-directed RNA polymerase subunit beta [K03043; EC 2.7.7.6]
- UM146_16725: DNA-directed RNA polymerase subunit beta' [K03046; EC 2.7.7.6]
- UM146_16385: DNA-directed RNA polymerase subunit alpha [K03040; EC 2.7.7.6]
- rpoZ (UM146_18400): DNA-directed RNA polymerase subunit omega [K03060; EC 2.7.7.6]
